# Vitamin B6 metabolism - Francisella tularensis subsp. novicida DPG 3A-IS
KEGG pathway fty00750
Organism: Francisella tularensis subsp. novicida DPG 3A-IS (Prokaryotes > Bacteria > other Gammaproteobacteria > Francisella)
The steps and any description are KEGG's general ones. This genome's genes are matched to them by orthology.
Class: Metabolism > Metabolism of cofactors and vitamins

Reactions:
* 2-Oxo-3-hydroxy-4-phosphobutanoate <=> O-Phospho-4-hydroxy-L-threonine. O-Phospho-4-hydroxy-L-threonine + 2-Oxoglutarate <=> 2-Oxo-3-hydroxy-4-phosphobutanoate + L-Glutamate (R05085, EC 2.6.1.52). Catalysed by phosphoserine aminotransferase: CH70_1049, CH70_994.
* D-Ribose 5-phosphate + D-Glyceraldehyde 3-phosphate + L-Glutamine => Pyridoxal phosphate. D-Ribose 5-phosphate + D-Glyceraldehyde 3-phosphate + L-Glutamine <=> Pyridoxal phosphate + L-Glutamate + 3 H2O + Orthophosphate (R10089, EC 4.3.3.6). Catalysed by pyridoxal 5'-phosphate synthase pdxS subunit: CH70_1457; pyridoxal 5'-phosphate synthase pdxT subunit: pdxT (CH70_1456).
* O-Phospho-4-hydroxy-L-threonine => 4-Hydroxy-L-threonine. O-Phospho-4-hydroxy-L-threonine + H2O <=> 4-Hydroxy-L-threonine + Orthophosphate (R05086, EC 4.2.3.1). Catalysed by threonine synthase: thrC (CH70_899), thrC (CH70_1539).
* Pyridoxal => Pyridoxal phosphate. ATP + Pyridoxal <=> ADP + Pyridoxal phosphate (R00174, EC 2.7.1.35). Catalysed by pyridoxine kinase: CH70_1885.
* Pyridoxine => Pyridoxine phosphate. ATP + Pyridoxine <=> ADP + Pyridoxine phosphate (R01909, EC 2.7.1.35). Catalysed by pyridoxine kinase: CH70_1885.
* Pyridoxamine => Pyridoxamine phosphate. ATP + Pyridoxamine <=> ADP + Pyridoxamine phosphate (R02493, EC 2.7.1.35). Catalysed by pyridoxine kinase: CH70_1885.

Modules complete in this genome:
* Pyridoxal phosphate biosynthesis, R5P + glyceraldehyde-3P + glutamine => pyridoxal-P (M00916)
